One subsystem of SRR9222178.asm1 (Gibbons-Lab/2021_microbiome_course_data), a genome-scale metabolic model of an organism or community that the file does not name: 4 reactions and 1 gene.
The model file names no subsystems; reactions are grouped by the subsystem or pathway that their identifiers have in BiGG, VMH, KEGG or MetaCyc, so a group may be only a fragment of its pathway.

reaction | equation | compartment | EC | gene rule | PMID
Selenate adenylyltransferase | ATP + H+ + Selenate -> Adenylylselenate + Diphosphate | cytosol | 2.7.7.4 | - | -
Adenylyl-selenate kinase | Adenylylselenate + ATP -> 3'-Phosphoadenylylselenate + ADP + H+ | cytosol | 2.7.1.25 | - | -
O3-Acetyl-L-serine acetate-lyase (adding hydrogen sulfide), cytosol | O-Acetyl-L-serine + Selenide -> Acetate + Selenocysteine | cytosol | 2.5.1.47 | k141_189_54 | -
Selenocysteine lyase (nadph) | NADPH + Selenocysteine -> L-Alanine + NADP+ + Selenide | cytosol | - | - | -

Subsystem: Selenoamino acid metabolism